One subsystem of Path2Models BMID000000142236, a genome-scale metabolic model of Listeria monocytogenes serotype 7 str. SLCC2482: 13 reactions and 10 genes.
The model assigns no subsystems; reactions are grouped by the KEGG pathway of their KEGG reaction, so a group may be only a fragment of its pathway. Arrows are two-way because the pipeline did not curate directions.

1. 4-(2-carboxyphenyl)-4-oxobutanoyl-CoA dehydratase (cyclizing), EC 4.1.3.36
   H2O + 1,4-dihydroxy-2-naphthoyl-CoA(4-) <=> H(+) + 4-(2'-carboxyphenyl)-4-oxobutyryl-CoA  (intracellular)
   Genes: LMOSLCC2482_1737

2. O-Succinylbenzoate:CoA ligase (AMP-forming), EC 6.2.1.26
   diphosphate(3-) + AMP + 4-(2'-carboxyphenyl)-4-oxobutyryl-CoA <=> CoA + 2-succinatobenzoate + ATP  (intracellular)
   Genes: LMOSLCC2482_1736

3. (1R,6R)-6-hydroxy-2-succinylcyclohexa-2,4-diene-1-carboxylate hydrolyase (2-succinylbenzoate-forming), EC 4.2.1.113
   2-succinatobenzoate + H2O <=> (1R,6R)-2-(3-carboxylatopropanoyl)-6-hydroxycyclohexa-2,4-diene-1-carboxylate  (intracellular)
   Genes: LMOSLCC2482_2524

4. 2-succinyl-6-hydroxy-2,4-cyclohexadiene-1-carboxylate synthase, EC 4.2.99.20
   (1R,6R)-2-(3-carboxylatopropanoyl)-6-hydroxycyclohexa-2,4-diene-1-carboxylate + pyruvate <=> 2-succinyl-5-enolpyruvyl-6-hydroxy-3-cyclohexene-1-carboxylate  (intracellular)
   Genes: LMOSLCC2482_1738

5. 2-succinyl-5-enolpyruvyl-6-hydroxy-3-cyclohexene-1-carboxylate synthase, EC 2.2.1.9
   H(+) + 2-oxoglutarate + isochorismate(2-) <=> CO(2) + 2-succinyl-5-enolpyruvyl-6-hydroxy-3-cyclohexene-1-carboxylate  (intracellular)
   Genes: LMOSLCC2482_1739

6. all-trans-polyprenyl diphosphate:1,4-dihydroxy-2-naphthoate polyprenyltransferase, EC 2.5.1.74
   1,4-dihydroxy-2-naphthoate + all-trans-Octaprenyl diphosphate <=> diphosphate(3-) + CO(2) + 2-Demethylmenaquinone  (intracellular)
   Genes: LMOSLCC2482_1741

7. S-adenosyl-L-methione:demethylmenaquinone methyltransferase, EC 2.1.1.163
   H(+) + S-adenosyl-L-homocysteine + Menaquinone <=> S-adenosyl-L-methionine + 2-Demethylmenaquinone  (intracellular)
   Genes: LMOSLCC2482_1992

8. R06859, EC 2.1.1.163
   H(+) + Phylloquinone + S-adenosyl-L-homocysteine <=> S-adenosyl-L-methionine + demethylphylloquinone  (intracellular)
   Genes: LMOSLCC2482_1992

9. R06858, EC 2.5.1.-
   1,4-dihydroxy-2-naphthoate + Phytyl diphosphate <=> diphosphate(3-) + CO(2) + demethylphylloquinone  (intracellular)
   Genes: LMOSLCC2482_1741

10. R08774, EC 2.1.1.201
   S-adenosyl-L-homocysteine + 2-Polyprenyl-3-methyl-6-methoxy-1,4-benzoquinone <=> S-adenosyl-L-methionine + 2-Polyprenyl-6-methoxy-1,4-benzoquinone  (intracellular)
   Genes: LMOSLCC2482_1992

11. methyltransferase, EC 2.1.1.163, 2.1.1.201
   H(+) + S-adenosyl-L-homocysteine + 2-Octaprenyl-3-methyl-6-methoxy-1,4-benzoquinone <=> S-adenosyl-L-methionine + 6-methoxy-2-octaprenyl-1,4-benzoquinone  (intracellular)
   Genes: LMOSLCC2482_1992

12. chorismate hydroxymutase, EC 5.4.4.2, 5.4.99.6
   chorismate(2-) <=> isochorismate(2-)  (intracellular)
   Genes: LMOSLCC2482_1740

13. L-tyrosine:2-oxoglutarate aminotransferase, EC 2.6.1.1, 2.6.1.5, 2.6.1.57, 2.6.1.9
   2-oxoglutarate + L-tyrosine zwitterion <=> 3-(4-hydroxyphenyl)pyruvate + L-glutamate  (intracellular)
   Genes: LMOSLCC2482_1958 or LMOSLCC2482_1986

Subsystem: Ubiquinone and other terpenoid-quinone biosynthesis